Pathway: Carbapenem biosynthesis - Escherichia coli B C3029
KEGG pathway ecob00332
Organism: Escherichia coli B C3029 (Prokaryotes > Bacteria > Enterobacteria > Escherichia)
Derived from the reference map by orthology, which does not show that the pathway is active here.
Class: Metabolism > Biosynthesis of other secondary metabolites

Carbapenems are broad-spectrum beta-lactam antibiotics, which are often considered as the antibiotics of last resort. A naturally occurring carbapenem, thienamycin, was first discovered in Streptomyces cattleya. This diagram shows how a simple carbapenem, carbapenem-3-carboxylate, is synthesized from malonyl-CoA and pyrroline-5-carboxylate. For structurally complex carbapenems, such as thienamycin, olivanic acid, epi-thienamycin and carbapenems of the OA-6129 group, uncertainty remains about the mechanism and timing for the inversion of the C-5 carbapenam bridgehead, the desaturation of the C-2/C-3 bond and the attachment of the C-2 and C-6 side chains.

Reactions:
  L-Glutamate => L-Glutamyl 5-phosphate. ATP + L-Glutamate <=> ADP + L-Glutamyl 5-phosphate (R00239, EC 2.7.2.11). Catalysed by glutamate 5-kinase: C3029_04995.
  L-Glutamyl 5-phosphate => L-Glutamate 5-semialdehyde. L-Glutamate 5-semialdehyde + Orthophosphate + NADP+ <=> L-Glutamyl 5-phosphate + NADPH + H+ (R03313, EC 1.2.1.41). Catalysed by glutamate-5-semialdehyde dehydrogenase: C3029_05000.

Compounds on the reference map, across all species:
CoA; L-Glutamate; Malonyl-CoA; L-Cysteine; L-Proline; Pantetheine; Pantetheine 4'-phosphate; L-Glutamate 5-semialdehyde; L-Glutamyl 5-phosphate; (S)-1-Pyrroline-5-carboxylate; Thienamycin; (5R)-Carbapen-2-em-3-carboxylate; Epithienamycin E; (2S,5S)-trans-Carboxymethylproline; (3S,5S)-Carbapenam-3-carboxylic acid; 8-Dehydroxythienamycin; Northienamycin; OA-6129 B1; OA-6129 B2; N-Acetylthienamycin; Epithienamycin F; OA-6129 A; OA-6129 C; MM 4550; Deacetylepithienamycin F; C20817; C20818; C20819; 2,3-Dihydrothienamycin; C20821; C20822; C20823

Related pathways:
  Arginine and proline metabolism
